574093.3 (emmamglass/PATHGENN): genome-scale metabolic model of Streptococcus pneumoniae AP200
File 574093.3.sbml in the GitHub repository emmamglass/PATHGENN.

The model has 966 reactions, 1051 metabolites and 705 genes. Metabolites by compartment: cytosol 1000, extracellular 51.
The model file names no subsystems; reactions are grouped by the subsystem or pathway that their identifiers have in BiGG, VMH, KEGG or MetaCyc, so a group may be only a fragment of its pathway.

Subsystems (reactions, genes):
- Reactions with no subsystem: 91, 98
- Purine metabolism: 64, 64
- Pyrimidine metabolism: 54, 45
- Exchange and demand reactions: 52, 0
- Transport: 42, 0
- Fatty acid biosynthesis: 35, 13
- Galactose metabolism: 27, 45
- Glycolysis / Gluconeogenesis: 27, 40
- Cysteine and methionine metabolism: 25, 31
- Metabolism of xenobiotics by cytochrome P450: 20, 5
- Phenylalanine, tyrosine and tryptophan biosynthesis: 19, 31
- Pentose phosphate pathway: 18, 26
- Arginine and proline metabolism: 18, 19
- Valine, leucine and isoleucine biosynthesis: 17, 9
- Amino sugar and nucleotide sugar metabolism: 15, 21
- Starch and sucrose metabolism: 14, 19
- Alanine, aspartate and glutamate metabolism: 14, 20
- One carbon pool by folate: 14, 12
- Nicotinate and nicotinamide metabolism: 14, 17
- Lysine biosynthesis: 13, 13
- Pantothenate and CoA biosynthesis: 13, 12
- Phenylalanine metabolism: 13, 12
- Glycine, serine and threonine metabolism: 13, 21
- Fructose and mannose metabolism: 12, 24
- Folate biosynthesis: 12, 8
- Terpenoid backbone biosynthesis: 11, 7
- Valine, leucine and isoleucine degradation: 11, 4
- Glycerophospholipid metabolism: 11, 9
- Chlorocyclohexane and chlorobenzene degradation: 11, 4
- Riboflavin metabolism: 10, 15
- Porphyrin and chlorophyll metabolism: 10, 14
- Thiamine metabolism: 9, 12
- Glycerolipid metabolism: 9, 9
- Drug metabolism - other enzymes: 9, 13
- Pentose and glucuronate interconversions: 8, 8
- Pyruvate metabolism: 8, 16
- Naphthalene degradation: 8, 6
- Ubiquinone and other terpenoid-quinone biosynthesis: 7, 4
- Vitamin B6 metabolism: 7, 4
- Peptidoglycan biosynthesis: 7, 8
- Fatty acid elongation: 7, 1
- Aminobenzoate degradation: 6, 9
- Selenocompound metabolism: 6, 15
- Glutathione metabolism: 6, 9
- Limonene and pinene degradation: 5, 2
- Benzoate degradation: 5, 4
- Methane metabolism: 5, 7
- Propanoate metabolism: 4, 7
- Sphingolipid metabolism: 4, 11
- Inositol phosphate metabolism: 4, 3
- Drug metabolism - cytochrome P450: 4, 5
- Sulfur metabolism: 4, 4
- Chloroalkane and chloroalkene degradation: 4, 6
- Glyoxylate and dicarboxylate metabolism: 4, 6
- Nitrogen metabolism: 4, 6
- Polycyclic aromatic hydrocarbon degradation: 4, 1
- Nitrotoluene degradation: 4, 2
- Ethylbenzene degradation: 4, 1
- Streptomycin biosynthesis: 3, 8
- Tryptophan metabolism: 3, 5
- D-Alanine metabolism: 3, 5
- Butirosin and neomycin biosynthesis: 3, 5
- D-Glutamine and D-glutamate metabolism: 3, 4
- Xylene degradation: 3, 2
- Aminoacyl-tRNA biosynthesis: 2, 6
- Ascorbate and aldarate metabolism: 2, 9
- Styrene degradation: 2, 4
- Biotin metabolism: 2, 2
- Butanoate metabolism: 2, 2
- Arachidonic acid metabolism: 2, 3
- Fatty Acid Degradation: 2, 6
- Tyrosine metabolism: 2, 5
- Taurine and hypotaurine metabolism: 2, 4
- Carbon fixation in photosynthetic organisms: 2, 5
- Lipoic acid metabolism: 2, 1
- Cyanoamino acid metabolism: 2, 1
- Phenylpropanoid biosynthesis: 2, 2
- Lipopolysaccharide biosynthesis: 2, 2
- Fluorobenzoate degradation: 2, 1
- Toluene degradation: 2, 1
- archaetidylserine and archaetidylethanolamine biosynthesis: 2, 0
- capsaicin biosynthesis: 2, 0
- Synthesis and degradation of ketone bodies: 1, 1
- superpathway of seleno-compound metabolism: 1, 1
- pyruvate fermentation to acetate and lactate I: 1, 4
- Glycosphingolipid biosynthesis - ganglio series: 1, 4
- lactose degradation II: 1, 3
- S-methyl-5'-thioadenosine degradation III: 1, 5
- superpathway of cytosolic glycolysis (plants), pyruvate dehydrogenase and TCA cycle: 1, 1
- Steroid hormone biosynthesis: 1, 2
- Retinol metabolism: 1, 4
- N-Glycan biosynthesis: 1, 2
- base-degraded thiamine salvage: 1, 2
- molybdenum cofactor biosynthesis: 1, 2
- glycerol degradation V: 1, 4
- Biosynthesis of ansamycins: 1, 4
- Polyketide sugar unit biosynthesis: 1, 1
- Biosynthesis of vancomycin group antibiotics: 1, 1
- Biosynthesis of unsaturated fatty acids: 1, 3
- beta-Alanine metabolism: 1, 1
- unsaturated, even numbered fatty acid beta-oxidation: 1, 1
- Penicillin and cephalosporin biosynthesis: 1, 1
- trehalose degradation I (low osmolarity): 1, 1
- Caprolactam degradation: 1, 1
- cyanate degradation: 1, 1
- Bisphenol degradation: 1, 0
- iron reduction and absorption: 1, 0
- L-methionine biosynthesis IV (archaea): 1, 0
- 4-aminophenol degradation: 1, 0
- enterobacterial common antigen biosynthesis: 1, 0
- assimilatory sulfate reduction II: 1, 0
- rubber biosynthesis: 1, 0
- nitrate reduction I (denitrification): 1, 0
- poly(ribitol phosphate) wall teichoic acid biosynthesis I (B. subtilis): 1, 0
- L-lysine biosynthesis I: 1, 0
- nitrite-dependent anaerobic methane oxidation: 1, 0
- hydrogen production I: 1, 0
- 1,3-propanediol biosynthesis (engineered): 1, 0

Biomass reaction Biomass Reaction: 0.4 Protein biosynthesis + 0.15 RNA transcription + 0.05 DNA replication + 0.05 Lipid + 0.2 Cell Wall polymer + 0.2 Cofactor Pool + 20 H2O + 20 ATP => Biomass + 20 ADP + 20 Phosphate